Phosphatidylcholine Biosynthesis PC(24:0/22:6(4Z,7Z,10Z,13Z,16Z,19Z)) (SMP0015024, PW015895)

Organism: Homo sapiens
Category: Metabolite Pathway / Metabolic

Description:
Phosphatidylcholines (PC) are a class of phospholipids that incorporate a phosphocholine headgroup into a diacylglycerol backbone. They are the most abundant phospholipid in eukaryotic cell membranes and has both structural and signalling roles. In eukaryotes, there exist two phosphatidylcholine biosynthesis pathways: the Kennedy pathway and the methylation pathway. The Kennedy pathway begins with the direct phosphorylation of free choline into phosphocholine followed by conversion into CDP-choline and subsequently phosphatidylcholine. It is the major synthesis route in animals. The methylation pathway involves the 3 successive methylations of phosphatidylethanolamine to form phosphatidylcholine. The first reaction of the Kennedy pathway involves the cytosol-localized enzyme choline/ethanolamine kinase catalyzing the conversion of choline into phosphocholine. Second, choline-phosphate cytidylyltransferase, localized to the endoplasmic reticulum membrane, catalyzes the conversion of phosphocholine to CDP-choline. Last, choline/ethanolaminephosphotransferase catalyzes phosphatidylcholine biosynthesis from CDP-choline. It requires either magnesium or manganese ions as cofactors. A parallel Kennedy pathway forms phosphatidylethanolamine from ethanolamine - the only difference being a different enzyme, ethanolamine-phosphate cytidylyltransferase, catalyzing the second step. Phosphatidylethanolamine is also synthesized from phosphatidylserine in the mitochondrial membrane by phosphatidylserine decarboxylase. Phosphatidylethanolamine funnels into the methylation pathway in which phosphatidylethanolamine N-methyltransferase (PEMT) then catalyzes three sequential N-methylation steps to convert phosphatidylethanolamine to phosphatidylcholine. PEMT uses S-adenosyl-L-methionine as a methyl donor.

Steps:
1. Ethanolamine + Adenosine triphosphate => Adenosine diphosphate + Hydrogen Ion + O-Phosphoethanolamine; enzyme: Choline kinase alpha (CHKA); EC 2.7.1.82
2. Cytidine triphosphate + O-Phosphoethanolamine => CDP-Ethanolamine + Pyrophosphate; enzyme: Ethanolamine-phosphate cytidylyltransferase (PCYT2); EC 2.7.7.14
3. CDP-Ethanolamine + DG(24:0/22:6(4Z,7Z,10Z,13Z,16Z,19Z)/0:0) => Cytidine monophosphate + PE(24:0/22:6(4Z,7Z,10Z,13Z,16Z,19Z)); enzyme: Choline/ethanolaminephosphotransferase 1 (CEPT1)
4. PE(24:0/22:6(4Z,7Z,10Z,13Z,16Z,19Z)) + S-Adenosylmethionine => S-Adenosylhomocysteine + PE-NMe(24:0/22:6(4Z,7Z,10Z,13Z,16Z,19Z)); enzyme: Phosphatidylethanolamine N-methyltransferase (PEMT)
5. PE-NMe(24:0/22:6(4Z,7Z,10Z,13Z,16Z,19Z)) + S-Adenosylmethionine => S-Adenosylhomocysteine + PE-NMe2(24:0/22:6(4Z,7Z,10Z,13Z,16Z,19Z)); enzyme: Phosphatidylethanolamine N-methyltransferase (PEMT); EC 2.1.1.71
6. PE-NMe2(24:0/22:6(4Z,7Z,10Z,13Z,16Z,19Z)) + S-Adenosylmethionine => S-Adenosylhomocysteine + PC(24:0/22:6(4Z,7Z,10Z,13Z,16Z,19Z)); enzyme: Phosphatidylethanolamine N-methyltransferase (PEMT); EC 2.1.1.71
7. Choline + Adenosine triphosphate => Adenosine diphosphate + Phosphorylcholine; enzyme: Choline kinase alpha (CHKA)
8. Cytidine triphosphate + Phosphorylcholine => CDP-Choline + Pyrophosphate; enzyme: Choline-phosphate cytidylyltransferase A (PCYT1A); EC 2.7.7.15
9. DG(24:0/22:6(4Z,7Z,10Z,13Z,16Z,19Z)/0:0) + CDP-Choline => Cytidine monophosphate + PC(24:0/22:6(4Z,7Z,10Z,13Z,16Z,19Z)) + Hydrogen Ion; enzyme: Choline/ethanolaminephosphotransferase 1 (CEPT1)
10. PS(24:0/22:6(4Z,7Z,10Z,13Z,16Z,19Z)) => PE(24:0/22:6(4Z,7Z,10Z,13Z,16Z,19Z)) + Carbon dioxide; enzyme: Phosphatidylserine decarboxylase proenzyme (PISD)

Proteins:
Phosphatidylethanolamine N-methyltransferase (PEMT, Q9UBM1); Phosphatidylserine decarboxylase proenzyme (PISD, Q9UG56); Ethanolamine-phosphate cytidylyltransferase (PCYT2, Q99447); Choline/ethanolaminephosphotransferase 1 (CEPT1, Q9Y6K0); Choline kinase alpha (CHKA, P35790); Choline-phosphate cytidylyltransferase A (PCYT1A, P49585)

Metabolites:
Adenosine diphosphate; Adenosine triphosphate; CDP-Choline; CDP-Ethanolamine; Carbon dioxide; Choline; Cytidine monophosphate; Cytidine triphosphate; DG(24:0/22:6(4Z,7Z,10Z,13Z,16Z,19Z)/0:0); Ethanolamine; Hydrogen Ion; O-Phosphoethanolamine; PC(24:0/22:6(4Z,7Z,10Z,13Z,16Z,19Z)); PE(24:0/22:6(4Z,7Z,10Z,13Z,16Z,19Z)); PE-NMe(24:0/22:6(4Z,7Z,10Z,13Z,16Z,19Z)); PE-NMe2(24:0/22:6(4Z,7Z,10Z,13Z,16Z,19Z)); PS(24:0/22:6(4Z,7Z,10Z,13Z,16Z,19Z)); Phosphorylcholine; Pyrophosphate; S-Adenosylhomocysteine; S-Adenosylmethionine

References:
PMID 19915674, PMID 22791820, PMID 10893425, PMID 24387990, PMID 24387991, PMID 7918629, PMID 9083101, PMID 14702039